A KEGG organism pathway
Organism: Salmonella enterica subsp. enterica serovar Gallinarum 287/91 (Prokaryotes > Bacteria > Enterobacteria > Salmonella)
Derived from the reference map by orthology, which does not show that the pathway is active here.

Reaction sequence 1 (genes listed for only part of it):
(1) L-Glutamate => 4-Aminobutanoate. Reaction R00261. No gene is listed for this step.
(2) 4-Aminobutanoate <=> Succinate semialdehyde. 4-Aminobutanoate + 2-Oxoglutarate <=> Succinate semialdehyde + L-Glutamate (R01648, EC 2.6.1.19). Catalysed by 4-aminobutyrate aminotransferase / (S)-3-amino-2-methylpropionate transaminase / 5-aminovalerate transaminase: gabT (SG2698).
(3) Succinate semialdehyde => Succinate. Succinate semialdehyde + NAD+ + H2O <=> Succinate + NADH + H+ (R00713, EC 1.2.1.16, 1.2.1.24). Catalysed by succinate-semialdehyde dehydrogenase / glutarate-semialdehyde dehydrogenase: gabD (SG2697); succinate-semialdehyde dehydrogenase: yneI (SG1595). Alternatively: Succinate semialdehyde + NADP+ + H2O <=> Succinate + NADPH + H+ (R00714, EC 1.2.1.16, 1.2.1.79). Catalysed by succinate-semialdehyde dehydrogenase / glutarate-semialdehyde dehydrogenase: gabD; succinate-semialdehyde dehydrogenase: yneI.

Further reactions:
* Acetyl-CoA <=> Acetoacetyl-CoA. 2 Acetyl-CoA <=> CoA + Acetoacetyl-CoA (R00238, EC 2.3.1.9). Catalysed by acetyl-CoA C-acetyltransferase: yqeF (SG2928).
* Acetoacetyl-CoA <=> Acetoacetate. Acetoacetyl-CoA + Acetate <=> Acetoacetate + Acetyl-CoA (R01359, EC 2.8.3.8). Catalysed by acetate CoA-transferase: ydiF (SG1759).
* Succinate <=> Fumarate. Quinone + Succinate <=> Hydroquinone + Fumarate (R02164, EC 1.3.5.1). Catalysed by succinate dehydrogenase flavoprotein subunit: sdhA (SG0717); succinate dehydrogenase iron-sulfur subunit: sdhB (SG0718); succinate dehydrogenase cytochrome b subunit: sdhC (SG0715); succinate dehydrogenase membrane anchor subunit: sdhD (SG0716); succinate dehydrogenase flavoprotein subunit: frdA (SG4186); succinate dehydrogenase iron-sulfur subunit: frdB (SG4185); succinate dehydrogenase subunit C: frdC (SG4184); succinate dehydrogenase subunit D: frdD (SG4183).
* Pyruvate => Acetyl-CoA. Acetyl-CoA + Formate <=> CoA + Pyruvate (R00212, EC 2.3.1.54). Catalysed by formate C-acetyltransferase: pflB (SG0915), tdcE (SG3138).
* Pyruvate => (S)-2-Acetolactate. (S)-2-Acetolactate + CO2 <=> 2 Pyruvate (R00226, EC 2.2.1.6). Catalysed by acetolactate synthase I/II/III large subunit: ilvI (SG0117), ilvG (SG3541), ilvB (SG3638); acetolactate synthase I/III small subunit: ilvH (SG0118), ilvN (SG3639); acetolactate synthase II small subunit: ilvM (SG3540).
* Butanal => Butanoyl-CoA. Butanal + CoA + NAD+ <=> Butanoyl-CoA + NADH + H+ (R01172, EC 1.2.1.10). Catalysed by acetaldehyde dehydrogenase / alcohol dehydrogenase: adhE (SG1367).
* Butanoyl-CoA <=> Butanoic acid. Butanoyl-CoA + Acetate <=> Butanoic acid + Acetyl-CoA (R01179, EC 2.8.3.8). Catalysed by acetate CoA-transferase: ydiF.
* Crotonoyl-CoA <=> (S)-3-Hydroxybutanoyl-CoA. (S)-3-Hydroxybutanoyl-CoA <=> Crotonoyl-CoA + H2O (R03026, EC 4.2.1.17). Catalysed by 3-hydroxyacyl-CoA dehydrogenase / enoyl-CoA hydratase / 3-hydroxybutyryl-CoA epimerase: yfcX (SG2418); 3-hydroxyacyl-CoA dehydrogenase / enoyl-CoA hydratase / 3-hydroxybutyryl-CoA epimerase / enoyl-CoA isomerase: fadB (SG3469).
* (S)-3-Hydroxybutanoyl-CoA <=> Acetoacetyl-CoA. (S)-3-Hydroxybutanoyl-CoA + NAD+ <=> Acetoacetyl-CoA + NADH + H+ (R01975, EC 1.1.1.35). Catalysed by 3-hydroxyacyl-CoA dehydrogenase / enoyl-CoA hydratase / 3-hydroxybutyryl-CoA epimerase: yfcX; 3-hydroxyacyl-CoA dehydrogenase / enoyl-CoA hydratase / 3-hydroxybutyryl-CoA epimerase / enoyl-CoA isomerase: fadB.
* (S)-3-Hydroxybutanoyl-CoA <=> (R)-3-Hydroxybutanoyl-CoA (R03276, EC 5.1.2.3). Catalysed by 3-hydroxyacyl-CoA dehydrogenase / enoyl-CoA hydratase / 3-hydroxybutyryl-CoA epimerase: yfcX; 3-hydroxyacyl-CoA dehydrogenase / enoyl-CoA hydratase / 3-hydroxybutyryl-CoA epimerase / enoyl-CoA isomerase: fadB.
* 4-Hydroxybutanoic acid <=> Succinate semialdehyde. 4-Hydroxybutanoic acid + NAD+ <=> Succinate semialdehyde + NADH + H+ (R01644, EC 1.1.1.61). Catalysed by 4-hydroxybutyrate dehydrogenase / sulfolactaldehyde 3-reductase: yihU (SG3402).
* Glutaconyl-1-CoA => Crotonoyl-CoA. Glutaconyl-1-CoA <=> Crotonoyl-CoA + CO2 (R03028, EC 1.3.8.6, 7.2.4.5). Catalysed by carboxybiotin decarboxylase: SG0057, oadB2 (SG0746), oadB3 (SG3241).

The pathway described above: Butanoate metabolism - Salmonella enterica subsp. enterica serovar Gallinarum 287/91
KEGG pathway seg00650
Class: Metabolism > Carbohydrate metabolism
